Metabolic pathways - Ectothiorhodospira haloalkaliphila (part 1 of 6)
KEGG pathway hhc01100
Organism: Ectothiorhodospira haloalkaliphila (Prokaryotes > Bacteria > other Gammaproteobacteria > Ectothiorhodospira)
Derived from the reference map by orthology, which does not show that the pathway is active here.
Only part of this genome's gene assignments is listed here.
Class: Pathway map

## Fatty acid biosynthesis, elongation (module M00083, complete in this genome)
Step 1: Acetyl-[acyl-carrier protein] + Malonyl-[acyl-carrier protein] <=> Acetoacetyl-[acp]. Acetyl-[acyl-carrier protein] + Malonyl-[acyl-carrier protein] <=> Acetoacetyl-[acp] + CO2 + Acyl-carrier protein (R04355, EC 2.3.1.179). Catalysed by 3-oxoacyl-[acyl-carrier-protein] synthase II: M911_09000.
Step 2: Acetoacetyl-[acp] <=> (3R)-3-Hydroxybutanoyl-[acyl-carrier protein]. (3R)-3-Hydroxybutanoyl-[acyl-carrier protein] + NADP+ <=> Acetoacetyl-[acp] + NADPH + H+ (R04533, EC 1.1.1.100). Catalysed by 3-oxoacyl-[acyl-carrier protein] reductase: M911_09010.
Step 3: (3R)-3-Hydroxybutanoyl-[acyl-carrier protein] <=> But-2-enoyl-[acyl-carrier protein]. (3R)-3-Hydroxybutanoyl-[acyl-carrier protein] <=> But-2-enoyl-[acyl-carrier protein] + H2O (R04428, EC 4.2.1.59). Catalysed by 3-hydroxyacyl-[acyl-carrier protein] dehydratase / trans-2-decenoyl-[acyl-carrier protein] isomerase: M911_12790; 3-hydroxyacyl-[acyl-carrier-protein] dehydratase: M911_05380.
Step 4: But-2-enoyl-[acyl-carrier protein] <=> Butyryl-[acp]. Butyryl-[acp] + NAD+ <=> But-2-enoyl-[acyl-carrier protein] + NADH + H+ (R04429, EC 1.3.1.9). Catalysed by enoyl-[acyl-carrier protein] reductase I: M911_04345, M911_07300. Alternatively: Butyryl-[acp] + NADP+ <=> But-2-enoyl-[acyl-carrier protein] + NADPH + H+ (R04430, EC 1.3.1.10). Catalysed by enoyl-[acyl-carrier protein] reductase I: M911_04345, M911_07300.
Step 5: Butyryl-[acp] + Malonyl-[acyl-carrier protein] <=> 3-Oxohexanoyl-[acp]. Butyryl-[acp] + Malonyl-[acyl-carrier protein] <=> 3-Oxohexanoyl-[acp] + CO2 + Acyl-carrier protein (R04952, EC 2.3.1.179). Catalysed by 3-oxoacyl-[acyl-carrier-protein] synthase II: M911_09000.
Step 6: 3-Oxohexanoyl-[acp] <=> (3R)-3-Hydroxyhexanoyl-[acyl-carrier protein]. (3R)-3-Hydroxyhexanoyl-[acyl-carrier protein] + NADP+ <=> 3-Oxohexanoyl-[acp] + NADPH + H+ (R04953, EC 1.1.1.100). Catalysed by 3-oxoacyl-[acyl-carrier protein] reductase: M911_09010.
Step 7: (3R)-3-Hydroxyhexanoyl-[acyl-carrier protein] <=> trans-Hex-2-enoyl-[acp]. (3R)-3-Hydroxyhexanoyl-[acyl-carrier protein] <=> trans-Hex-2-enoyl-[acp] + H2O (R04954, EC 4.2.1.59). Catalysed by 3-hydroxyacyl-[acyl-carrier protein] dehydratase / trans-2-decenoyl-[acyl-carrier protein] isomerase: M911_12790; 3-hydroxyacyl-[acyl-carrier-protein] dehydratase: M911_05380.
Step 8: trans-Hex-2-enoyl-[acp] <=> Hexanoyl-[acp]. Hexanoyl-[acp] + NAD+ <=> trans-Hex-2-enoyl-[acp] + NADH + H+ (R04955, EC 1.3.1.9). Catalysed by enoyl-[acyl-carrier protein] reductase I: M911_04345, M911_07300. Alternatively: Hexanoyl-[acp] + NADP+ <=> trans-Hex-2-enoyl-[acp] + NADPH + H+ (R04956, EC 1.3.1.10). Catalysed by enoyl-[acyl-carrier protein] reductase I: M911_04345, M911_07300.
Step 9: Hexanoyl-[acp] + Malonyl-[acyl-carrier protein] <=> 3-Oxooctanoyl-[acp]. Hexanoyl-[acp] + Malonyl-[acyl-carrier protein] <=> 3-Oxooctanoyl-[acp] + CO2 + Acyl-carrier protein (R04957, EC 2.3.1.179). Catalysed by 3-oxoacyl-[acyl-carrier-protein] synthase II: M911_09000.
Step 10: 3-Oxooctanoyl-[acp] <=> (3R)-3-Hydroxyoctanoyl-[acyl-carrier protein]. (3R)-3-Hydroxyoctanoyl-[acyl-carrier protein] + NADP+ <=> 3-Oxooctanoyl-[acp] + NADPH + H+ (R04536, EC 1.1.1.100). Catalysed by 3-oxoacyl-[acyl-carrier protein] reductase: M911_09010.
Step 11: (3R)-3-Hydroxyoctanoyl-[acyl-carrier protein] <=> trans-Oct-2-enoyl-[acp]. (3R)-3-Hydroxyoctanoyl-[acyl-carrier protein] <=> trans-Oct-2-enoyl-[acp] + H2O (R04537, EC 4.2.1.59). Catalysed by 3-hydroxyacyl-[acyl-carrier protein] dehydratase / trans-2-decenoyl-[acyl-carrier protein] isomerase: M911_12790; 3-hydroxyacyl-[acyl-carrier-protein] dehydratase: M911_05380.
Step 12: trans-Oct-2-enoyl-[acp] <=> Octanoyl-[acp]. Octanoyl-[acp] + NAD+ <=> trans-Oct-2-enoyl-[acp] + NADH + H+ (R04958, EC 1.3.1.9). Catalysed by enoyl-[acyl-carrier protein] reductase I: M911_04345, M911_07300. Alternatively: Octanoyl-[acp] + NADP+ <=> trans-Oct-2-enoyl-[acp] + NADPH + H+ (R04959, EC 1.3.1.10). Catalysed by enoyl-[acyl-carrier protein] reductase I: M911_04345, M911_07300.
Step 13: Octanoyl-[acp] + Malonyl-[acyl-carrier protein] <=> 3-Oxodecanoyl-[acp]. Octanoyl-[acp] + Malonyl-[acyl-carrier protein] <=> 3-Oxodecanoyl-[acp] + CO2 + Acyl-carrier protein (R04960, EC 2.3.1.179). Catalysed by 3-oxoacyl-[acyl-carrier-protein] synthase II: M911_09000.
Step 14: 3-Oxodecanoyl-[acp] <=> (3R)-3-Hydroxydecanoyl-[acyl-carrier protein]. (3R)-3-Hydroxydecanoyl-[acyl-carrier protein] + NADP+ <=> 3-Oxodecanoyl-[acp] + NADPH (R04534, EC 1.1.1.100). Catalysed by 3-oxoacyl-[acyl-carrier protein] reductase: M911_09010.
Step 15: (3R)-3-Hydroxydecanoyl-[acyl-carrier protein] <=> trans-Dec-2-enoyl-[acp]. (3R)-3-Hydroxydecanoyl-[acyl-carrier protein] <=> trans-Dec-2-enoyl-[acp] + H2O (R04535, EC 4.2.1.59). Catalysed by 3-hydroxyacyl-[acyl-carrier protein] dehydratase / trans-2-decenoyl-[acyl-carrier protein] isomerase: M911_12790; 3-hydroxyacyl-[acyl-carrier-protein] dehydratase: M911_05380.
Step 16: trans-Dec-2-enoyl-[acp] <=> Decanoyl-[acp]. Decanoyl-[acp] + NAD+ <=> trans-Dec-2-enoyl-[acp] + NADH + H+ (R04961, EC 1.3.1.9). Catalysed by enoyl-[acyl-carrier protein] reductase I: M911_04345, M911_07300. Alternatively: Decanoyl-[acp] + NADP+ <=> trans-Dec-2-enoyl-[acp] + NADPH + H+ (R04962, EC 1.3.1.10). Catalysed by enoyl-[acyl-carrier protein] reductase I: M911_04345, M911_07300.
Step 17: Decanoyl-[acp] + Malonyl-[acyl-carrier protein] <=> 3-Oxododecanoyl-[acp]. Decanoyl-[acp] + Malonyl-[acyl-carrier protein] <=> 3-Oxododecanoyl-[acp] + CO2 + Acyl-carrier protein (R04963, EC 2.3.1.179). Catalysed by 3-oxoacyl-[acyl-carrier-protein] synthase II: M911_09000.
Step 18: 3-Oxododecanoyl-[acp] <=> (3R)-3-Hydroxydodecanoyl-[acyl-carrier protein]. (3R)-3-Hydroxydodecanoyl-[acyl-carrier protein] + NADP+ <=> 3-Oxododecanoyl-[acp] + NADPH + H+ (R04964, EC 1.1.1.100). Catalysed by 3-oxoacyl-[acyl-carrier protein] reductase: M911_09010.
Step 19: (3R)-3-Hydroxydodecanoyl-[acyl-carrier protein] <=> trans-Dodec-2-enoyl-[acp]. (3R)-3-Hydroxydodecanoyl-[acyl-carrier protein] <=> trans-Dodec-2-enoyl-[acp] + H2O (R04965, EC 4.2.1.59). Catalysed by 3-hydroxyacyl-[acyl-carrier protein] dehydratase / trans-2-decenoyl-[acyl-carrier protein] isomerase: M911_12790; 3-hydroxyacyl-[acyl-carrier-protein] dehydratase: M911_05380.
Step 20: trans-Dodec-2-enoyl-[acp] <=> Dodecanoyl-[acyl-carrier protein]. Dodecanoyl-[acyl-carrier protein] + NAD+ <=> trans-Dodec-2-enoyl-[acp] + NADH + H+ (R04724, EC 1.3.1.9). Catalysed by enoyl-[acyl-carrier protein] reductase I: M911_04345, M911_07300. Alternatively: Dodecanoyl-[acyl-carrier protein] + NADP+ <=> trans-Dodec-2-enoyl-[acp] + NADPH + H+ (R04725, EC 1.3.1.10). Catalysed by enoyl-[acyl-carrier protein] reductase I: M911_04345, M911_07300.
Step 21: Dodecanoyl-[acyl-carrier protein] + Malonyl-[acyl-carrier protein] <=> 3-Oxotetradecanoyl-[acp]. Dodecanoyl-[acyl-carrier protein] + Malonyl-[acyl-carrier protein] <=> 3-Oxotetradecanoyl-[acp] + CO2 + Acyl-carrier protein (R04726, EC 2.3.1.179). Catalysed by 3-oxoacyl-[acyl-carrier-protein] synthase II: M911_09000.
Step 22: 3-Oxotetradecanoyl-[acp] <=> (3R)-3-Hydroxytetradecanoyl-[acyl-carrier protein]. (3R)-3-Hydroxytetradecanoyl-[acyl-carrier protein] + NADP+ <=> 3-Oxotetradecanoyl-[acp] + NADPH + H+ (R04566, EC 1.1.1.100). Catalysed by 3-oxoacyl-[acyl-carrier protein] reductase: M911_09010.
Step 23: (3R)-3-Hydroxytetradecanoyl-[acyl-carrier protein] <=> trans-Tetradec-2-enoyl-[acp]. (3R)-3-Hydroxytetradecanoyl-[acyl-carrier protein] <=> trans-Tetradec-2-enoyl-[acp] + H2O (R04568, EC 4.2.1.59). Catalysed by 3-hydroxyacyl-[acyl-carrier protein] dehydratase / trans-2-decenoyl-[acyl-carrier protein] isomerase: M911_12790; 3-hydroxyacyl-[acyl-carrier-protein] dehydratase: M911_05380.
Step 24: trans-Tetradec-2-enoyl-[acp] <=> Tetradecanoyl-[acp]. Tetradecanoyl-[acp] + NAD+ <=> trans-Tetradec-2-enoyl-[acp] + NADH + H+ (R04966, EC 1.3.1.9). Catalysed by enoyl-[acyl-carrier protein] reductase I: M911_04345, M911_07300. Alternatively: Tetradecanoyl-[acp] + NADP+ <=> trans-Tetradec-2-enoyl-[acp] + NADPH + H+ (R04967, EC 1.3.1.10). Catalysed by enoyl-[acyl-carrier protein] reductase I: M911_04345, M911_07300.
Step 25: Tetradecanoyl-[acp] + Malonyl-[acyl-carrier protein] <=> 3-Oxohexadecanoyl-[acp]. Tetradecanoyl-[acp] + Malonyl-[acyl-carrier protein] <=> 3-Oxohexadecanoyl-[acp] + CO2 + Acyl-carrier protein (R04968, EC 2.3.1.179). Catalysed by 3-oxoacyl-[acyl-carrier-protein] synthase II: M911_09000.
Step 26: 3-Oxohexadecanoyl-[acp] <=> (3R)-3-Hydroxypalmitoyl-[acyl-carrier protein]. (3R)-3-Hydroxypalmitoyl-[acyl-carrier protein] + NADP+ <=> 3-Oxohexadecanoyl-[acp] + NADPH + H+ (R04543, EC 1.1.1.100). Catalysed by 3-oxoacyl-[acyl-carrier protein] reductase: M911_09010.
Step 27: (3R)-3-Hydroxypalmitoyl-[acyl-carrier protein] <=> trans-Hexadec-2-enoyl-[acp]. (3R)-3-Hydroxypalmitoyl-[acyl-carrier protein] <=> trans-Hexadec-2-enoyl-[acp] + H2O (R04544, EC 4.2.1.59). Catalysed by 3-hydroxyacyl-[acyl-carrier protein] dehydratase / trans-2-decenoyl-[acyl-carrier protein] isomerase: M911_12790; 3-hydroxyacyl-[acyl-carrier-protein] dehydratase: M911_05380.
Step 28: trans-Hexadec-2-enoyl-[acp] <=> Hexadecanoyl-[acp]. Hexadecanoyl-[acp] + NAD+ <=> trans-Hexadec-2-enoyl-[acp] + NADH + H+ (R04969, EC 1.3.1.9). Catalysed by enoyl-[acyl-carrier protein] reductase I: M911_04345, M911_07300. Alternatively: Hexadecanoyl-[acp] + NADP+ <=> trans-Hexadec-2-enoyl-[acp] + NADPH + H+ (R04970, EC 1.3.1.10). Catalysed by enoyl-[acyl-carrier protein] reductase I: M911_04345, M911_07300.

## Tetrahydrofolate biosynthesis, GTP => THF (module M00126, complete in this genome)
Step 1: GTP <=> Formamidopyrimidine nucleoside triphosphate. GTP + H2O <=> Formamidopyrimidine nucleoside triphosphate (R00428, EC 3.5.4.16). Catalysed by GTP cyclohydrolase IA: M911_06535; GTP cyclohydrolase IB: M911_03190.
Step 2: Formamidopyrimidine nucleoside triphosphate <=> 2,5-Diaminopyrimidine nucleoside triphosphate. Formamidopyrimidine nucleoside triphosphate + H2O <=> 2,5-Diaminopyrimidine nucleoside triphosphate + Formate (R05046, EC 3.5.4.16). Catalysed by GTP cyclohydrolase IA: M911_06535; GTP cyclohydrolase IB: M911_03190.
Step 3: 2,5-Diaminopyrimidine nucleoside triphosphate <=> 2,5-Diamino-6-(5'-triphosphoryl-3',4'-trihydroxy-2'-oxopentyl)-amino-4-oxopyrimidine (R05048, EC 3.5.4.16). Catalysed by GTP cyclohydrolase IA: M911_06535; GTP cyclohydrolase IB: M911_03190.
Step 4: 2,5-Diamino-6-(5'-triphosphoryl-3',4'-trihydroxy-2'-oxopentyl)-amino-4-oxopyrimidine <=> 7,8-Dihydroneopterin 3'-triphosphate. 7,8-Dihydroneopterin 3'-triphosphate + H2O <=> 2,5-Diamino-6-(5'-triphosphoryl-3',4'-trihydroxy-2'-oxopentyl)-amino-4-oxopyrimidine (R04639, EC 3.5.4.16). Catalysed by GTP cyclohydrolase IA: M911_06535; GTP cyclohydrolase IB: M911_03190.
Step 5: 7,8-Dihydroneopterin 3'-triphosphate <=> Dihydroneopterin phosphate. 7,8-Dihydroneopterin 3'-triphosphate + H2O <=> Dihydroneopterin phosphate + Diphosphate (R04638, EC 3.6.1.67). Catalysed by dihydroneopterin triphosphate diphosphatase: M911_02960.
Step 6: Dihydroneopterin phosphate <=> 7,8-Dihydroneopterin. Reaction R04621.
  Alternative to steps 5-6: 7,8-Dihydroneopterin 3'-triphosphate <=> 7,8-Dihydroneopterin. 7,8-Dihydroneopterin 3'-triphosphate + 3 H2O <=> 7,8-Dihydroneopterin + 3 Orthophosphate (R04620, EC 3.1.3.1). Catalysed by alkaline phosphatase: M911_13305.
Step 7: 7,8-Dihydroneopterin <=> 6-(Hydroxymethyl)-7,8-dihydropterin. 7,8-Dihydroneopterin <=> Glycolaldehyde + 6-(Hydroxymethyl)-7,8-dihydropterin (R03504, EC 4.1.2.25). Catalysed by 7,8-dihydroneopterin aldolase/epimerase/oxygenase: M911_02915.
Step 8: 6-(Hydroxymethyl)-7,8-dihydropterin <=> 6-Hydroxymethyl-7,8-dihydropterin diphosphate. ATP + 6-(Hydroxymethyl)-7,8-dihydropterin <=> AMP + 6-Hydroxymethyl-7,8-dihydropterin diphosphate (R03503, EC 2.7.6.3). Catalysed by 2-amino-4-hydroxy-6-hydroxymethyldihydropteridine diphosphokinase: M911_02920, M911_03635.
Step 9: From the product of step 7: 6-(Hydroxymethyl)-7,8-dihydropterin <=> Dihydropteroate. 6-(Hydroxymethyl)-7,8-dihydropterin + 4-Aminobenzoate <=> Dihydropteroate + H2O (R03066, EC 2.5.1.15). Catalysed by dihydropteroate synthase: folP (M911_04500).
Step 10: From the product of step 8: 6-Hydroxymethyl-7,8-dihydropterin diphosphate <=> Dihydropteroate. 6-Hydroxymethyl-7,8-dihydropterin diphosphate + 4-Aminobenzoate <=> Diphosphate + Dihydropteroate (R03067, EC 2.5.1.15). Catalysed by dihydropteroate synthase: folP.
Step 11: Dihydropteroate <=> Dihydrofolate. ATP + Dihydropteroate + L-Glutamate <=> ADP + Orthophosphate + Dihydrofolate (R02237, EC 6.3.2.12, 6.3.2.17). Catalysed by dihydrofolate synthase / folylpolyglutamate synthase: M911_05975.
Step 12: Dihydrofolate <=> Tetrahydrofolate. Tetrahydrofolate + NAD+ <=> Dihydrofolate + NADH + H+ (R00936, EC 1.5.1.3). Catalysed by dihydrofolate reductase: M911_13660. Alternatively: Tetrahydrofolate + NADP+ <=> Dihydrofolate + NADPH + H+ (R00939, EC 1.5.1.3). Catalysed by dihydrofolate reductase: M911_13660.

## Reductive pentose phosphate cycle (Calvin cycle) (module M00165, complete in this genome)
Step 1: CO2 + D-Ribulose 1,5-bisphosphate <=> 3-Phospho-D-glycerate. D-Ribulose 1,5-bisphosphate + CO2 + H2O <=> 2 3-Phospho-D-glycerate (R00024, EC 4.1.1.39). Catalysed by ribulose-bisphosphate carboxylase large chain: rbcL (M911_12300), M911_12380, rbcL (M911_13230); ribulose-bisphosphate carboxylase small chain: M911_12305, M911_13235, M911_16210.
Step 2: 3-Phospho-D-glycerate <=> 3-Phospho-D-glyceroyl phosphate. ATP + 3-Phospho-D-glycerate <=> ADP + 3-Phospho-D-glyceroyl phosphate (R01512, EC 2.7.2.3). Catalysed by phosphoglycerate kinase: M911_14380.
Step 3: 3-Phospho-D-glyceroyl phosphate <=> D-Glyceraldehyde 3-phosphate. D-Glyceraldehyde 3-phosphate + Orthophosphate + NAD+ <=> 3-Phospho-D-glyceroyl phosphate + NADH + H+ (R01061, EC 1.2.1.12). Catalysed by glyceraldehyde 3-phosphate dehydrogenase (phosphorylating): M911_14385.
Step 4: D-Glyceraldehyde 3-phosphate <=> Glycerone phosphate (R01015, EC 5.3.1.1). Catalysed by triosephosphate isomerase (TIM): M911_04510.
Step 5: D-Glyceraldehyde 3-phosphate + Glycerone phosphate <=> D-Fructose 1,6-bisphosphate. D-Fructose 1,6-bisphosphate <=> Glycerone phosphate + D-Glyceraldehyde 3-phosphate (R01068, EC 4.1.2.13). Catalysed by fructose-bisphosphate aldolase, class II: M911_14370.
Step 6: D-Fructose 1,6-bisphosphate <=> D-Fructose 6-phosphate. D-Fructose 1,6-bisphosphate + H2O <=> D-Fructose 6-phosphate + Orthophosphate (R00762, EC 3.1.3.11). Catalysed by fructose-1,6-bisphosphatase I: M911_03690, M911_14600.
Step 7: D-Fructose 6-phosphate + D-Glyceraldehyde 3-phosphate <=> D-Erythrose 4-phosphate + D-Xylulose 5-phosphate (R01067, EC 2.2.1.1). Catalysed by transketolase: M911_14390.
Step 8: D-Erythrose 4-phosphate + Glycerone phosphate <=> Sedoheptulose 1,7-bisphosphate. Sedoheptulose 1,7-bisphosphate <=> Glycerone phosphate + D-Erythrose 4-phosphate (R01829, EC 4.1.2.13). Catalysed by fructose-bisphosphate aldolase, class II: M911_14370.
Step 9: From the product of step 7: D-Erythrose 4-phosphate + D-Fructose 6-phosphate <=> Sedoheptulose 7-phosphate + D-Glyceraldehyde 3-phosphate. Sedoheptulose 7-phosphate + D-Glyceraldehyde 3-phosphate <=> D-Erythrose 4-phosphate + D-Fructose 6-phosphate (R08575, EC 2.2.1.2). Catalysed by transaldolase: M911_03310, M911_05010.
Step 10: From the product of step 8: Sedoheptulose 1,7-bisphosphate <=> Sedoheptulose 7-phosphate. Reaction R01845.
Step 11: Sedoheptulose 7-phosphate + D-Glyceraldehyde 3-phosphate <=> D-Ribose 5-phosphate + D-Xylulose 5-phosphate (R01641, EC 2.2.1.1). Catalysed by transketolase: M911_14390.
Step 12: D-Ribose 5-phosphate <=> D-Ribulose 5-phosphate (R01056, EC 5.3.1.6). Catalysed by ribose 5-phosphate isomerase A: M911_13805.
Step 13: From the product of step 11: D-Xylulose 5-phosphate <=> D-Ribulose 5-phosphate. D-Ribulose 5-phosphate <=> D-Xylulose 5-phosphate (R01529, EC 5.1.3.1). Catalysed by ribulose-phosphate 3-epimerase: M911_14705.
Step 14: D-Ribulose 5-phosphate <=> D-Ribulose 1,5-bisphosphate. ATP + D-Ribulose 5-phosphate <=> ADP + D-Ribulose 1,5-bisphosphate (R01523, EC 2.7.1.19). Catalysed by phosphoribulokinase: M911_16585.

## Pentose phosphate pathway (Pentose phosphate cycle) (module M00004, complete in this genome)
Step 1: beta-D-Glucose 6-phosphate <=> D-Glucono-1,5-lactone 6-phosphate. beta-D-Glucose 6-phosphate + NADP+ <=> D-Glucono-1,5-lactone 6-phosphate + NADPH + H+ (R02736, EC 1.1.1.363, 1.1.1.49). Catalysed by glucose-6-phosphate 1-dehydrogenase: M911_05000. Alternatively: beta-D-Glucose 6-phosphate + NAD+ <=> D-Glucono-1,5-lactone 6-phosphate + NADH + H+ (R10907, EC 1.1.1.363). Catalysed by glucose-6-phosphate 1-dehydrogenase: M911_05000.
Step 2: D-Glucono-1,5-lactone 6-phosphate <=> 6-Phospho-D-gluconate. D-Glucono-1,5-lactone 6-phosphate + H2O <=> 6-Phospho-D-gluconate (R02035, EC 3.1.1.31). Catalysed by 6-phosphogluconolactonase: M911_04995.
Step 3: 6-Phospho-D-gluconate <=> D-Ribulose 5-phosphate. 6-Phospho-D-gluconate + NADP+ <=> D-Ribulose 5-phosphate + CO2 + NADPH + H+ (R01528, EC 1.1.1.44). Catalysed by 6-phosphogluconate dehydrogenase: M911_05005. Alternatively: 6-Phospho-D-gluconate + NAD+ <=> D-Ribulose 5-phosphate + CO2 + NADH + H+ (R10221, EC 1.1.1.343). Catalysed by 6-phosphogluconate dehydrogenase: M911_05005.
Step 4: D-Ribulose 5-phosphate <=> D-Xylulose 5-phosphate. Reaction R01529 (M911_14705), as in step 13 of module M00165.
Step 5: From the product of step 3: D-Ribulose 5-phosphate <=> D-Ribose 5-phosphate. Reaction R01056 (M911_13805), as in step 12 of module M00165.
Step 6: D-Ribose 5-phosphate + D-Xylulose 5-phosphate <=> Sedoheptulose 7-phosphate + D-Glyceraldehyde 3-phosphate. Reaction R01641 (M911_14390), as in step 11 of module M00165.
Step 7: Sedoheptulose 7-phosphate + D-Glyceraldehyde 3-phosphate <=> D-Erythrose 4-phosphate + D-Fructose 6-phosphate. Reaction R08575 (M911_03310, M911_05010), as in step 9 of module M00165.
Step 8: D-Erythrose 4-phosphate + D-Xylulose 5-phosphate <=> D-Fructose 6-phosphate + D-Glyceraldehyde 3-phosphate. Reaction R01067 (M911_14390), as in step 7 of module M00165.
Step 9: D-Fructose 6-phosphate <=> alpha-D-Glucose 6-phosphate. alpha-D-Glucose 6-phosphate <=> D-Fructose 6-phosphate (R13199, EC 5.3.1.9). Catalysed by glucose-6-phosphate isomerase: pgi (M911_03680).
Step 10: alpha-D-Glucose 6-phosphate <=> beta-D-Glucose 6-phosphate (R02739, EC 5.3.1.9). Catalysed by glucose-6-phosphate isomerase: pgi.

## Valine/isoleucine biosynthesis, pyruvate => valine / 2-oxobutanoate => isoleucine (module M00019, complete in this genome)
Step 1: Pyruvate <=> (S)-2-Acetolactate. (S)-2-Acetolactate + CO2 <=> 2 Pyruvate (R00226, EC 2.2.1.6). Catalysed by acetolactate synthase I/II/III large subunit: M911_01750, M911_04255; acetolactate synthase I/III small subunit: M911_04260; acetolactate synthase II small subunit: ilvM (M911_01755).
Step 2: (S)-2-Acetolactate <=> 3-Hydroxy-3-methyl-2-oxobutanoic acid (R05071, EC 1.1.1.86). Catalysed by ketol-acid reductoisomerase: M911_04265.
Step 3: 3-Hydroxy-3-methyl-2-oxobutanoic acid => (R)-2,3-Dihydroxy-3-methylbutanoate. (R)-2,3-Dihydroxy-3-methylbutanoate + NADP+ <=> 3-Hydroxy-3-methyl-2-oxobutanoic acid + NADPH + H+ (R04440, EC 1.1.1.86). Catalysed by ketol-acid reductoisomerase: M911_04265.
  Alternative to steps 2-3: (S)-2-Acetolactate => (R)-2,3-Dihydroxy-3-methylbutanoate. (R)-2,3-Dihydroxy-3-methylbutanoate + NADP+ <=> (S)-2-Acetolactate + NADPH + H+ (R04439, EC 1.1.1.86). Catalysed by ketol-acid reductoisomerase: M911_04265.
Step 4: (R)-2,3-Dihydroxy-3-methylbutanoate <=> 3-Methyl-2-oxobutanoic acid. (R)-2,3-Dihydroxy-3-methylbutanoate <=> 3-Methyl-2-oxobutanoic acid + H2O (R04441, EC 4.2.1.9). Catalysed by dihydroxy-acid dehydratase: M911_15285, M911_15795.
Step 5: 3-Methyl-2-oxobutanoic acid <=> L-Valine. L-Valine + 2-Oxoglutarate <=> 3-Methyl-2-oxobutanoic acid + L-Glutamate (R01214, EC 2.6.1.42). Catalysed by branched-chain amino acid aminotransferase: M911_01645.
Step 6: New starting compound: 2-Oxobutanoate <=> (S)-2-Aceto-2-hydroxybutanoate. Pyruvate + 2-Oxobutanoate <=> (S)-2-Aceto-2-hydroxybutanoate + CO2 (R08648, EC 2.2.1.6). Catalysed by acetolactate synthase I/II/III large subunit: M911_01750, M911_04255; acetolactate synthase I/III small subunit: M911_04260; acetolactate synthase II small subunit: ilvM.
Step 7: (S)-2-Aceto-2-hydroxybutanoate <=> (R)-3-Hydroxy-3-methyl-2-oxopentanoate (R05069, EC 1.1.1.86). Catalysed by ketol-acid reductoisomerase: M911_04265.
Step 8: (R)-3-Hydroxy-3-methyl-2-oxopentanoate => (R)-2,3-Dihydroxy-3-methylpentanoate. (R)-2,3-Dihydroxy-3-methylpentanoate + NADP+ <=> (R)-3-Hydroxy-3-methyl-2-oxopentanoate + NADPH + H+ (R05068, EC 1.1.1.86). Catalysed by ketol-acid reductoisomerase: M911_04265.
Step 9: (R)-2,3-Dihydroxy-3-methylpentanoate <=> (S)-3-Methyl-2-oxopentanoic acid. (R)-2,3-Dihydroxy-3-methylpentanoate <=> (S)-3-Methyl-2-oxopentanoic acid + H2O (R05070, EC 4.2.1.9). Catalysed by dihydroxy-acid dehydratase: M911_15285, M911_15795.
Step 10: (S)-3-Methyl-2-oxopentanoic acid <=> L-Isoleucine. L-Isoleucine + 2-Oxoglutarate <=> (S)-3-Methyl-2-oxopentanoic acid + L-Glutamate (R02199, EC 2.6.1.42). Catalysed by branched-chain amino acid aminotransferase: M911_01645.

## De novo purine biosynthesis, PRPP + glutamine => IMP (module M00048, complete in this genome)
Step 1: 5-Phospho-alpha-D-ribose 1-diphosphate + L-Glutamine <=> 5-Phosphoribosylamine. 5-Phosphoribosylamine + Diphosphate + L-Glutamate <=> L-Glutamine + 5-Phospho-alpha-D-ribose 1-diphosphate + H2O (R01072, EC 2.4.2.14). Catalysed by amidophosphoribosyltransferase: M911_05995.
Step 2: 5-Phosphoribosylamine <=> 5'-Phosphoribosylglycinamide. ATP + 5-Phosphoribosylamine + Glycine <=> ADP + Orthophosphate + 5'-Phosphoribosylglycinamide (R04144, EC 6.3.4.13). Catalysed by phosphoribosylamine---glycine ligase: M911_01525.
Step 3: 5'-Phosphoribosylglycinamide <=> 5'-Phosphoribosyl-N-formylglycinamide. 10-Formyltetrahydrofolate + 5'-Phosphoribosylglycinamide <=> Tetrahydrofolate + 5'-Phosphoribosyl-N-formylglycinamide (R04325, EC 2.1.2.2). Catalysed by phosphoribosylglycinamide formyltransferase 1: M911_11500.
Step 4: 5'-Phosphoribosyl-N-formylglycinamide <=> 2-(Formamido)-N1-(5'-phosphoribosyl)acetamidine. ATP + 5'-Phosphoribosyl-N-formylglycinamide + L-Glutamine + H2O <=> ADP + Orthophosphate + 2-(Formamido)-N1-(5'-phosphoribosyl)acetamidine + L-Glutamate (R04463, EC 6.3.5.3). Catalysed by phosphoribosylformylglycinamidine synthase: M911_07900.
Step 5: 2-(Formamido)-N1-(5'-phosphoribosyl)acetamidine <=> Aminoimidazole ribotide. ATP + 2-(Formamido)-N1-(5'-phosphoribosyl)acetamidine <=> ADP + Orthophosphate + Aminoimidazole ribotide (R04208, EC 6.3.3.1). Catalysed by phosphoribosylformylglycinamidine cyclo-ligase: M911_11495.
Step 6: Aminoimidazole ribotide <=> 5-Carboxyamino-1-(5-phospho-D-ribosyl)imidazole. ATP + Aminoimidazole ribotide + HCO3- <=> ADP + Orthophosphate + 5-Carboxyamino-1-(5-phospho-D-ribosyl)imidazole (R07404, EC 6.3.4.18). Catalysed by 5-(carboxyamino)imidazole ribonucleotide synthase: M911_14715.
Step 7: 5-Carboxyamino-1-(5-phospho-D-ribosyl)imidazole <=> 1-(5-Phospho-D-ribosyl)-5-amino-4-imidazolecarboxylate (R07405, EC 5.4.99.18). Catalysed by 5-(carboxyamino)imidazole ribonucleotide mutase: M911_14720.
Step 8: 1-(5-Phospho-D-ribosyl)-5-amino-4-imidazolecarboxylate <=> 1-(5'-Phosphoribosyl)-5-amino-4-(N-succinocarboxamide)-imidazole. ATP + 1-(5-Phospho-D-ribosyl)-5-amino-4-imidazolecarboxylate + L-Aspartate <=> ADP + Orthophosphate + 1-(5'-Phosphoribosyl)-5-amino-4-(N-succinocarboxamide)-imidazole (R04591, EC 6.3.2.6). Catalysed by phosphoribosylaminoimidazole-succinocarboxamide synthase: M911_14725.
Step 9: 1-(5'-Phosphoribosyl)-5-amino-4-(N-succinocarboxamide)-imidazole <=> 1-(5'-Phosphoribosyl)-5-amino-4-imidazolecarboxamide. 1-(5'-Phosphoribosyl)-5-amino-4-(N-succinocarboxamide)-imidazole <=> Fumarate + 1-(5'-Phosphoribosyl)-5-amino-4-imidazolecarboxamide (R04559, EC 4.3.2.2). Catalysed by adenylosuccinate lyase: M911_09085.
Step 10: 1-(5'-Phosphoribosyl)-5-amino-4-imidazolecarboxamide <=> 1-(5'-Phosphoribosyl)-5-formamido-4-imidazolecarboxamide. 10-Formyltetrahydrofolate + 1-(5'-Phosphoribosyl)-5-amino-4-imidazolecarboxamide <=> Tetrahydrofolate + 1-(5'-Phosphoribosyl)-5-formamido-4-imidazolecarboxamide (R04560, EC 2.1.2.3). Catalysed by phosphoribosylaminoimidazolecarboxamide formyltransferase / IMP cyclohydrolase: M911_01530.
Step 11: 1-(5'-Phosphoribosyl)-5-formamido-4-imidazolecarboxamide <=> IMP. IMP + H2O <=> 1-(5'-Phosphoribosyl)-5-formamido-4-imidazolecarboxamide (R01127, EC 3.5.4.10). Catalysed by phosphoribosylaminoimidazolecarboxamide formyltransferase / IMP cyclohydrolase: M911_01530.

## Heme biosynthesis, plants and bacteria, glutamate => heme (module M00121, complete in this genome)
Step 1: L-Glutamate <=> L-Glutamyl-tRNA(Glu). tRNA(Glu) + L-Glutamate + ATP <=> L-Glutamyl-tRNA(Glu) + Diphosphate + AMP (R05578, EC 6.1.1.17). Catalysed by glutamyl-tRNA synthetase: M911_11095.
Step 2: L-Glutamyl-tRNA(Glu) <=> (S)-4-Amino-5-oxopentanoate. L-Glutamyl-tRNA(Glu) + NADPH + H+ <=> (S)-4-Amino-5-oxopentanoate + tRNA(Glu) + NADP+ (R04109, EC 1.2.1.70). Catalysed by glutamyl-tRNA reductase: M911_03405.
Step 3: (S)-4-Amino-5-oxopentanoate <=> 5-Aminolevulinate. 5-Aminolevulinate <=> (S)-4-Amino-5-oxopentanoate (R02272, EC 5.4.3.8). Catalysed by glutamate-1-semialdehyde 2,1-aminomutase: M911_03535.
Step 4: 5-Aminolevulinate <=> Porphobilinogen. 2 5-Aminolevulinate <=> Porphobilinogen + 2 H2O (R00036, EC 4.2.1.24). Catalysed by porphobilinogen synthase: M911_00210.
Step 5: Porphobilinogen <=> Hydroxymethylbilane. 4 Porphobilinogen + H2O <=> Hydroxymethylbilane + 4 Ammonia (R00084, EC 2.5.1.61). Catalysed by hydroxymethylbilane synthase: M911_00165.
Step 6: Hydroxymethylbilane <=> Uroporphyrinogen III. Hydroxymethylbilane <=> Uroporphyrinogen III + H2O (R03165, EC 4.2.1.75). Catalysed by uroporphyrinogen-III synthase: M911_00160.
Step 7: Uroporphyrinogen III <=> Coproporphyrinogen III. Uroporphyrinogen III <=> Coproporphyrinogen III + 4 CO2 (R03197, EC 4.1.1.37). Catalysed by uroporphyrinogen decarboxylase: M911_15540.
Step 8: Coproporphyrinogen III <=> Protoporphyrinogen IX. Coproporphyrinogen III + Oxygen <=> Protoporphyrinogen IX + 2 CO2 + 2 H2O (R03220, EC 1.3.3.3). Catalysed by coproporphyrinogen III oxidase: M911_01075. Alternatively: Coproporphyrinogen III + 2 S-Adenosyl-L-methionine <=> Protoporphyrinogen IX + 2 CO2 + 2 L-Methionine + 2 5'-Deoxyadenosine (R06895, EC 1.3.98.3). Catalysed by oxygen-independent coproporphyrinogen III oxidase: M911_05900.
Step 9: Protoporphyrinogen IX <=> Protoporphyrin. Protoporphyrinogen IX + 3 Oxygen <=> Protoporphyrin + 3 Hydrogen peroxide (R03222, EC 1.3.3.4). Catalysed by protoporphyrinogen/coproporphyrinogen III oxidase: M911_03075.
Step 10: Protoporphyrin <=> Heme. Protoporphyrin + Fe2+ <=> Heme + 2 H+ (R00310, EC 4.98.1.1). Catalysed by protoporphyrin/coproporphyrin ferrochelatase: hemH (M911_09215).

## Histidine biosynthesis, PRPP => histidine (module M00026, complete in this genome)
Step 1: 5-Phospho-alpha-D-ribose 1-diphosphate <=> 1-(5-Phospho-D-ribosyl)-ATP. 1-(5-Phospho-D-ribosyl)-ATP + Diphosphate <=> ATP + 5-Phospho-alpha-D-ribose 1-diphosphate (R01071, EC 2.4.2.17). Catalysed by ATP phosphoribosyltransferase: M911_02570; ATP phosphoribosyltransferase regulatory subunit: hisZ (M911_03750).
Step 2: 1-(5-Phospho-D-ribosyl)-ATP <=> Phosphoribosyl-AMP. 1-(5-Phospho-D-ribosyl)-ATP + H2O <=> Phosphoribosyl-AMP + Diphosphate (R04035, EC 3.6.1.31). Catalysed by phosphoribosyl-ATP pyrophosphohydrolase: M911_01225.
Step 3: Phosphoribosyl-AMP <=> 5-(5-Phospho-D-ribosylaminoformimino)-1-(5-phosphoribosyl)-imidazole-4-carboxamide. Phosphoribosyl-AMP + H2O <=> 5-(5-Phospho-D-ribosylaminoformimino)-1-(5-phosphoribosyl)-imidazole-4-carboxamide (R04037, EC 3.5.4.19). Catalysed by phosphoribosyl-AMP cyclohydrolase: hisI (M911_01220).
Step 4: 5-(5-Phospho-D-ribosylaminoformimino)-1-(5-phosphoribosyl)-imidazole-4-carboxamide <=> N-(5'-Phospho-D-1'-ribulosylformimino)-5-amino-1-(5''-phospho-D-ribosyl)-4-imidazolecarboxamide (R04640, EC 5.3.1.16). Catalysed by phosphoribosylformimino-5-aminoimidazole carboxamide ribotide isomerase: M911_01440.
Step 5: N-(5'-Phospho-D-1'-ribulosylformimino)-5-amino-1-(5''-phospho-D-ribosyl)-4-imidazolecarboxamide <=> D-erythro-1-(Imidazol-4-yl)glycerol 3-phosphate. N-(5'-Phospho-D-1'-ribulosylformimino)-5-amino-1-(5''-phospho-D-ribosyl)-4-imidazolecarboxamide + L-Glutamine <=> D-erythro-1-(Imidazol-4-yl)glycerol 3-phosphate + 1-(5'-Phosphoribosyl)-5-amino-4-imidazolecarboxamide + L-Glutamate (R04558, EC 4.3.2.10). Catalysed by imidazole glycerol-phosphate synthase subunit HisF: M911_01215, M911_01445; imidazole glycerol-phosphate synthase subunit HisH: hisH (M911_01435).
Step 6: D-erythro-1-(Imidazol-4-yl)glycerol 3-phosphate <=> 3-(Imidazol-4-yl)-2-oxopropyl phosphate. D-erythro-1-(Imidazol-4-yl)glycerol 3-phosphate <=> 3-(Imidazol-4-yl)-2-oxopropyl phosphate + H2O (R03457, EC 4.2.1.19). Catalysed by imidazoleglycerol-phosphate dehydratase: M911_01430.
Step 7: 3-(Imidazol-4-yl)-2-oxopropyl phosphate <=> L-Histidinol phosphate. L-Histidinol phosphate + 2-Oxoglutarate <=> 3-(Imidazol-4-yl)-2-oxopropyl phosphate + L-Glutamate (R03243, EC 2.6.1.9). Catalysed by histidinol-phosphate aminotransferase: M911_02585, M911_08315.
Step 8: L-Histidinol phosphate <=> L-Histidinol. L-Histidinol phosphate + H2O <=> L-Histidinol + Orthophosphate (R03013, EC 3.1.3.15). Catalysed by histidinol-phosphatase: M911_07595.
Step 9: L-Histidinol <=> L-Histidinal. L-Histidinol + NAD+ <=> L-Histidinal + NADH + H+ (R03012, EC 1.1.1.23). Catalysed by histidinol dehydrogenase: M911_02580.
Step 10: L-Histidinal <=> L-Histidine. L-Histidinal + H2O + NAD+ <=> L-Histidine + NADH + H+ (R01163, EC 1.1.1.23). Catalysed by histidinol dehydrogenase: M911_02580.

## Gluconeogenesis, oxaloacetate => fructose-6P (module M00003, complete in this genome)
Step 1: Oxaloacetate <=> Phosphoenolpyruvate. GTP + Oxaloacetate <=> GDP + Phosphoenolpyruvate + CO2 (R00431, EC 4.1.1.32). Catalysed by phosphoenolpyruvate carboxykinase (GTP): M911_08720. Alternatively: ITP + Oxaloacetate <=> IDP + Phosphoenolpyruvate + CO2 (R00726, EC 4.1.1.32). Catalysed by phosphoenolpyruvate carboxykinase (GTP): M911_08720. Alternatively: ATP + Oxaloacetate <=> ADP + Phosphoenolpyruvate + CO2 (R00341, EC 4.1.1.49). Catalysed by phosphoenolpyruvate carboxykinase (ATP): M911_10910.
Step 2: Phosphoenolpyruvate <=> 2-Phospho-D-glycerate. 2-Phospho-D-glycerate <=> Phosphoenolpyruvate + H2O (R00658, EC 4.2.1.11). Catalysed by enolase 1/2/3: eno (M911_05600).
Step 3: 2-Phospho-D-glycerate <=> 3-Phospho-D-glycerate (R01518, EC 5.4.2.12). Catalysed by 2,3-bisphosphoglycerate-independent phosphoglycerate mutase: M911_01245.
Step 4: 3-Phospho-D-glycerate <=> 3-Phospho-D-glyceroyl phosphate. Reaction R01512 (M911_14380), as in step 2 of module M00165.
Step 5: 3-Phospho-D-glyceroyl phosphate <=> D-Glyceraldehyde 3-phosphate. Reaction R01061 (M911_14385), as in step 3 of module M00165.
Step 6: D-Glyceraldehyde 3-phosphate <=> Glycerone phosphate. Reaction R01015 (M911_04510), as in step 4 of module M00165.
Step 7: Glycerone phosphate + D-Glyceraldehyde 3-phosphate <=> D-Fructose 1,6-bisphosphate. Reaction R01068 (M911_14370), as in step 5 of module M00165.
Step 8: D-Fructose 1,6-bisphosphate <=> D-Fructose 6-phosphate. Reaction R00762 (M911_03690, M911_14600), as in step 6 of module M00165.

## Glycolysis (Embden-Meyerhof pathway), glucose => pyruvate (module M00001, complete in this genome)
Step 1: alpha-D-Glucose <=> alpha-D-Glucose 6-phosphate. ATP + alpha-D-Glucose <=> ADP + alpha-D-Glucose 6-phosphate (R01786, EC 2.7.1.2). Catalysed by glucokinase: M911_03300.
Step 2: alpha-D-Glucose 6-phosphate <=> D-Fructose 6-phosphate. Reaction R13199 (pgi), as in step 9 of module M00004.
Step 3: D-Fructose 6-phosphate <=> D-Fructose 1,6-bisphosphate. ATP + D-Fructose 6-phosphate <=> ADP + D-Fructose 1,6-bisphosphate (R00756, EC 2.7.1.11). Catalysed by 6-phosphofructokinase 2: M911_06420.
Step 4: D-Fructose 1,6-bisphosphate <=> Glycerone phosphate + D-Glyceraldehyde 3-phosphate. Reaction R01068 (M911_14370), as in step 5 of module M00165.
Step 5: Glycerone phosphate <=> D-Glyceraldehyde 3-phosphate. Reaction R01015 (M911_04510), as in step 4 of module M00165.
Step 6: D-Glyceraldehyde 3-phosphate <=> 3-Phospho-D-glyceroyl phosphate. Reaction R01061 (M911_14385), as in step 3 of module M00165.
Step 7: 3-Phospho-D-glyceroyl phosphate <=> 3-Phospho-D-glycerate. Reaction R01512 (M911_14380), as in step 2 of module M00165.
Step 8: 3-Phospho-D-glycerate <=> 2-Phospho-D-glycerate. Reaction R01518 (M911_01245), as in step 3 of module M00003.
Step 9: 2-Phospho-D-glycerate <=> Phosphoenolpyruvate. Reaction R00658 (eno), as in step 2 of module M00003.
Step 10: Phosphoenolpyruvate <=> Pyruvate. ATP + Pyruvate <=> ADP + Phosphoenolpyruvate (R00200, EC 2.7.1.40). Catalysed by pyruvate kinase: M911_13295, M911_14375.

## Pimeloyl-ACP biosynthesis, BioC-BioH pathway, malonyl-ACP => pimeloyl-ACP (module M00572, complete in this genome)
Step 1: Malonyl-[acyl-carrier protein] <=> Malonyl-[acp] methyl ester. S-Adenosyl-L-methionine + Malonyl-[acyl-carrier protein] <=> S-Adenosyl-L-homocysteine + Malonyl-[acp] methyl ester (R09543, EC 2.1.1.197). Catalysed by malonyl-CoA O-methyltransferase: M911_15510.
Step 2: Malonyl-[acp] methyl ester <=> 3-Ketoglutaryl-[acp] methyl ester. Malonyl-[acp] methyl ester + Malonyl-[acyl-carrier protein] <=> 3-Ketoglutaryl-[acp] methyl ester + CO2 + Acyl-carrier protein (R10115, EC 2.3.1.179). Catalysed by 3-oxoacyl-[acyl-carrier-protein] synthase II: M911_09000.
Step 3: 3-Ketoglutaryl-[acp] methyl ester <=> 3-Hydroxyglutaryl-[acp] methyl ester. 3-Ketoglutaryl-[acp] methyl ester + NADPH + H+ <=> 3-Hydroxyglutaryl-[acp] methyl ester + NADP+ (R10116, EC 1.1.1.100). Catalysed by 3-oxoacyl-[acyl-carrier protein] reductase: M911_09010.
Step 4: 3-Hydroxyglutaryl-[acp] methyl ester <=> Enoylglutaryl-[acp] methyl ester. 3-Hydroxyglutaryl-[acp] methyl ester <=> Enoylglutaryl-[acp] methyl ester + H2O (R10117, EC 4.2.1.59). Catalysed by 3-hydroxyacyl-[acyl-carrier-protein] dehydratase: M911_05380.
